Path2Models BMID000000141191: Reactions with no subsystem (part 2 of 4)
Organism: Acidaminococcus fermentans (strain ATCC 25085 / DSM 20731 / VR4)
543 reactions and 269 genes.

reaction | equation | compartment | EC | gene rule | PMID
MNXR23878_i | H(+) + NADPH + a 3-oxo-myristoyl-[acp] <-> NADP(+) + an (3R)-3-hydroxymyristoyl-[acp] | intracellular | 1.1.1.100 | MetaCyc_GHUL_1447_MONOMER | -
MNXR23879_i | H2O + a trans tetradec-2-enoyl-[acp] <-> an (3R)-3-hydroxymyristoyl-[acp] | intracellular | 4.2.1.59 | - | -
MNXR38095_i | UDP-N-acetyl-alpha-D-glucosamine(2-) + an (3R)-3-hydroxymyristoyl-[acp] <-> UDP-3-O-[(3R)-3-hydroxytetradecanoyl]-N-acetyl-alpha-D-glucosamine + holo-[acyl-carrier protein] | intracellular | 2.3.1.129 | MetaCyc_GHUL_1754_MONOMER | -
MNXR63775_i | H2O + a stearoyl-[acp] <-> H(+) + stearate + holo-[acyl-carrier protein] | intracellular | 3.1.2.14 | - | -
MNXR37413_i | a 3-oxo-pimelyl-[acp] methyl ester + CO(2) + holo-[acyl-carrier protein] <-> a glutaryl-[acp] methyl ester + a malonyl-[acp] | intracellular | 2.3.1.41 | MetaCyc_GHUL_1449_MONOMER | -
MNXR64084_i | a cis-delta15-C34:1-[acp] + a malonyl-[acp] <-> a cis-delta17-3-oxo-C36:1-[acp] + CO(2) + holo-[acyl-carrier protein] | intracellular | 2.3.1.41 | MetaCyc_GHUL_1449_MONOMER | -
MNXR64086_i | H(+) + a cis-delta17-3-oxo-C36:1-[acp] + NADPH <-> a cis-delta17-3-hydroxyC36:1-[acp] + NADP(+) | intracellular | 1.1.1.100 | - | -
MNXR64024_i | H(+) + a cis,cis-delta5,23-3-oxo-C42:2-[acp] + NADPH <-> a cis,cis-delta5,23-3-hydroxyC42:2-[acp] + NADP(+) | intracellular | 1.1.1.100 | MetaCyc_GHUL_1447_MONOMER | -
MNXR64052_i | H(+) + a cis-delta7-3-oxo-C26:1-[acp] + NADPH <-> a cis-delta7-3-hydroxyC26:1-[acp] + NADP(+) | intracellular | 1.1.1.100 | MetaCyc_GHUL_1447_MONOMER | -
MNXR64017_i | H(+) + a cis,cis-delta15,33-3-oxo-C52:2-[acp] + NADPH <-> a cis,cis-delta15,33-3-hydroxy C52:2-[acp] + NADP(+) | intracellular | 1.1.1.100 | MetaCyc_GHUL_1447_MONOMER | -
MNXR64073_i | H(+) + a cis,cis-delta9,27-3-oxo-C46:2-[acp] + NADPH <-> a cis,cis-delta9,27-3-hydroxyC46:2-[acp] + NADP(+) | intracellular | 1.1.1.100 | MetaCyc_GHUL_1447_MONOMER | -
MNXR64075_i | H(+) + a cis,cis-delta11,23-3-oxo-C42:2-[acp] + NADPH <-> a cis,cis-delta11,23-3-hydroxyC42:2-[acp] + NADP(+) | intracellular | 1.1.1.100 | MetaCyc_GHUL_1447_MONOMER | -
MNXR64065_i | H(+) + a cis,cis-delta15,27-3-oxo-C46:2-[acp] + NADPH <-> a cis,cis-delta15,27-3-hydroxyC46:2-[acp] + NADP(+) | intracellular | 1.1.1.100 | MetaCyc_GHUL_1447_MONOMER | -
MNXR64080_i | H(+) + a cis-delta5-3-oxo-C24:1-[acp] + NADPH <-> a cis-delta5-3-hydroxyC24:1-[acp] + NADP(+) | intracellular | 1.1.1.100 | - | -
MNXR64056_i | H(+) + a cis,cis-delta7,25-3-oxo-C44:2-[acp] + NADPH <-> a cis,cis-delta7,25-3-hydroxyC44:2-[acp] + NADP(+) | intracellular | 1.1.1.100 | MetaCyc_GHUL_1447_MONOMER | -
MNXR64059_i | H(+) + a cis,cis-delta19,37-3-oxo-C56:2-[acp] + NADPH <-> a cis,cis-delta19,37-3-hydroxy-C56:2-[acp] + NADP(+) | intracellular | 1.1.1.100 | MetaCyc_GHUL_1447_MONOMER | -
MNXR62742_i | H(+) + NADPH + a 3-oxo-docosapentaenoyl [acp] <-> NADP(+) + 3R-hydroxy-docosapentaenoyl [acp] | intracellular | 1.1.1.100 | - | -
MNXR64051_i | H(+) + a cis-delta15-3-oxo-C34:1-[acp] + NADPH <-> a cis-delta15-3-hydroxyC34:1-[acp] + NADP(+) | intracellular | 1.1.1.100 | MetaCyc_GHUL_1447_MONOMER | -
MNXR20969_i | H(+) + a 3-oxo-cis-Δ9-hexadecenoyl-[acp] + NADPH <-> a 3R-hydroxy cis Δ9-hexadecenoyl-[acp] + NADP(+) | intracellular | 1.1.1.100 | - | -
MNXR20970_i | a 3R-hydroxy cis Δ9-hexadecenoyl-[acp] <-> a trans-Δ3-cis-Δ9-hexadecenoyl-[acp] + H2O | intracellular | 4.2.1.59 | - | -
MNXR20971_i | H(+) + a trans-Δ3-cis-Δ9-hexadecenoyl-[acp] + NADPH <-> NADP(+) + a palmitoleoyl-[acp] | intracellular | 1.3.1.10 | - | -
MNXR36778_i | a 3-oxo-cis-vaccenoyl-[acp] + CO(2) + holo-[acyl-carrier protein] <-> a palmitoleoyl-[acp] + a malonyl-[acp] | intracellular | 2.3.1.179 | - | -
MNXR37888_i | H2O + a palmitoleoyl-[acp] <-> H(+) + holo-[acyl-carrier protein] + palmitoleate | intracellular | 3.1.2.14 | - | -
MNXR62017_i | H(+) + holo-[acyl-carrier protein] + malonyl-CoA <-> CoA + a malonyl-[acp] | intracellular | 2.3.1.39 | MetaCyc_GHUL_1448_MONOMER | -
MNXR37315_i | a 3-oxo-cis-Δ7-tetradecenoyl-[acp] + CO(2) + holo-[acyl-carrier protein] <-> a cis-Δ5-dodecenoyl-[acp] + a malonyl-[acp] | intracellular | 2.3.1.41 | MetaCyc_GHUL_1444_MONOMER or MetaCyc_GHUL_1449_MONOMER | -
MNXR24132_i | H(+) + a trans-Δ3-cis-Δ5-dodecenoyl-[acp] + NADPH <-> a cis-Δ5-dodecenoyl-[acp] + NADP(+) | intracellular | 1.3.1.10 | - | -
reduced-riboflavin:NADP+ oxidoreductase | 2 H(+) + riboflavin + NADPH <-> H(+) + reduced riboflavin + NADP(+) | intracellular | 1.5.1.30, 1.5.1.41 | MetaCyc_GHUL_742_MONOMER or MetaCyc_GHUL_814_MONOMER or MetaCyc_GHUL_928_MONOMER or MetaCyc_GHUL_1011_MONOMER | -
MNXR23864_i | H(+) + NADPH + a 3-oxo-hexanoyl-[acp] <-> an (R)-3-hydroxyhexanoyl-[acp] + NADP(+) | intracellular | 1.1.1.100 | - | -
MNXR23865_i | H2O + a trans hex-2-enoyl-[acp] <-> an (R)-3-hydroxyhexanoyl-[acp] | intracellular | 4.2.1.59 | - | -
MNXR64039_i | H(+) + a cis-delta13-3-oxo-C32:1-[acp] + NADPH <-> a cis-delta13-3-hydroxyC32:1-[acp] + NADP(+) | intracellular | 1.1.1.100 | MetaCyc_GHUL_1447_MONOMER | -
MNXR23888_i | H(+) + a 3-oxo-petroslinoyl-[acp] + NADPH <-> a (R)-3-hydroxypetroselinoyl-[acp] + NADP(+) | intracellular | 1.1.1.100 | MetaCyc_GHUL_1447_MONOMER | -
MNXR23889_i | a petrosel-2-enoyl-[acp] + H2O <-> a (R)-3-hydroxypetroselinoyl-[acp] | intracellular | 4.2.1.- | - | -
MNXR21506_i | H(+) + a 3-oxo-glutaryl-[acp] methyl ester + NADPH <-> a 3R-hydroxyglutaryl-[acp] methyl ester + NADP(+) | intracellular | 1.1.1.100 | MetaCyc_GHUL_1447_MONOMER | -
MNXR62733_i | H(+) + NADPH + 3-oxo-eicosatrienoyl-CoA <-> NADP(+) + 3-hydroxy-eicosatrienoyl-CoA | intracellular | 1.1.1.100 | MetaCyc_GHUL_1447_MONOMER | -
MNXR24381_i | a (1'-hydroxy-3',5'-dioxo-2'-(3''-oxobutanoyl)cyclohexyl)-3,5-dioxohexanethioate-[PKS-acp] + NADPH <-> a (1',5'-dihydroxy-3'-oxo-2'-(3''-oxobutanoyl)cyclohexyl)-3,5-dioxohexanethioate-[PKS-acp] + NADP(+) | intracellular | 1.3.1.- | MetaCyc_GHUL_552_MONOMER | -
MNXR23894_i | H(+) + a cis-vaccen-2-enoyl-[acp] + NADPH <-> a cis-vaccenoyl-[acp] + NADP(+) | intracellular | - | - | -
MNXR37890_i | H(+) + cis-vaccenate + holo-[acyl-carrier protein] <-> a cis-vaccenoyl-[acp] + H2O | intracellular | 3.1.2.14 | - | -
MNXR64079_i | H(+) + a cis,cis-delta17,29-3-oxo-C48:2-[acp] + NADPH <-> a cis,cis-delta17,29-3-hydroxyC48:2-[acp] + NADP(+) | intracellular | 1.1.1.100 | MetaCyc_GHUL_1447_MONOMER | -
MNXR23861_i | H(+) + NADPH + an acetoacetyl-[acp] <-> NADP(+) + a (R)-3-hydroxybutanoyl-[acp] | intracellular | 1.1.1.100 | MetaCyc_GHUL_1447_MONOMER | -
MNXR20006_i | H2O + a crotonyl-[acp] <-> a (R)-3-hydroxybutanoyl-[acp] | intracellular | 4.2.1.59 | - | -
MNXR63284_i | H(+) + NADPH + acetoacetyl-CoA <-> (R)-3-hydroxybutanoyl-CoA(4-) + NADP(+) | intracellular | 1.1.1.36 | MetaCyc_GHUL_1447_MONOMER | -
MNXR5632_i | H(+) + oxalatosuccinate(3-) + NADPH <-> D-threo-isocitrate(3-) + NADP(+) | intracellular | 1.1.1.-, 1.1.1.42 | MetaCyc_GHUL_2047_MONOMER or MetaCyc_GHUL_639_MONOMER | -
MNXR5767_i | H(+) + NADH(2-) + oxalatosuccinate(3-) <-> D-threo-isocitrate(3-) + NAD(+) | intracellular | 1.1.1.-, 1.1.1.41 | MetaCyc_GHUL_2047_MONOMER | -
MNXR444_i | H2O + cis-aconitate(3-) <-> D-threo-isocitrate(3-) | intracellular | 4.2.1.3 | MetaCyc_GHUL_103_MONOMER or MetaCyc_GHUL_669_MONOMER or MetaCyc_GHUL_2050_MONOMER or MetaCyc_GHUL_2052_MONOMER | -
RXN-14047 | citrate <-> D-threo-isocitrate(3-) | intracellular | - | MetaCyc_GHUL_103_MONOMER or MetaCyc_GHUL_669_MONOMER or MetaCyc_GHUL_2050_MONOMER or MetaCyc_GHUL_2052_MONOMER | -
MNXR3069_i | D-threo-isocitrate(3-) + NADP(+) <-> CO(2) + 2-oxoglutarate + NADPH | intracellular | 1.1.1.42 | MetaCyc_GHUL_2047_MONOMER or MetaCyc_GHUL_639_MONOMER | -
MNXR61625_i | CoA + 2-oxoglutarate + NAD(+) <-> NADH(2-) + CO(2) + succinyl-CoA | intracellular | - | - | -
MNXR63213_i | CoA + 3-oxoadipyl-CoA(5-) <-> acetyl-CoA(4-) + succinyl-CoA | intracellular | 2.3.1.174 | MetaCyc_GHUL_1536_MONOMER | -
MNXR61980_i | CoA + O-succinyl-L-homoserinate(1-) <-> L-homoserine zwitterion + succinyl-CoA | intracellular | 2.3.1.46 | MetaCyc_GHUL_1800_MONOMER | -
MNXR64187_i | ADP + phosphate + succinyl-CoA <-> CoA + succinate(2-) + ATP | intracellular | 6.2.1.5 | - | -
R02508 | H(+) + succinate(2-) + cystathionine <-> L-cysteine zwitterion + O-succinyl-L-homoserinate(1-) | intracellular | 2.5.1.48 | ACFER_RS08995 | -
O3-acetyl-L-serine:thiosulfate 2-amino-2-carboxyethyltransferase (reducing, L-cysteine-forming) | H(+) + thioredoxin + trioxidosulfanidosulfate(1-) + O-acetyl-L-serine zwitterion <-> thioredoxin disulfide + acetate + L-cysteine zwitterion + HSO(3)(-) | intracellular | 2.5.1.47, 2.5.1.49, 4.2.99.8 | cysK or ACFER_RS00365 | -
citrate oxaloacetate-lyase (forming acetate from the pro-S carboxymethyl group of citrate) | citrate <-> acetate + oxaloacetate | intracellular | 4.1.3.6 | citF or ACFER_RS02165 or citD or MetaCyc_GHUL_434_MONOMER or MetaCyc_GHUL_432_MONOMER or MetaCyc_GHUL_433_MONOMER | -
O3-Acetyl-L-serine acetate-lyase (adding hydrogen sulfide) | 2 H(+) + acetate + L-selenocysteine zwitterion <-> H(+) + O-acetyl-L-serine zwitterion + hydrogen selenide | intracellular | 2.5.1.47 | MetaCyc_GHUL_1870_MONOMER | -
MNXR20224_i | acetate + ATP + a [citrate-lyase] (thiol form) <-> diphosphate(3-) + AMP + a [citrate-lyase] (acetyl form) | intracellular | 6.2.1.22 | MetaCyc_GHUL_322_MONOMER | -
MNXR20228_i | oxaloacetate + a [citrate-lyase] (acetyl form) <-> a [citrate-lyase] (citryl form) | intracellular | 4.1.3.34 | MetaCyc_GHUL_434_MONOMER or MetaCyc_GHUL_432_MONOMER or MetaCyc_GHUL_433_MONOMER | -
MNXR20229_i | citrate + a [citrate-lyase] (acetyl form) <-> a [citrate-lyase] (citryl form) + acetate | intracellular | 2.8.3.10 | MetaCyc_GHUL_434_MONOMER or MetaCyc_GHUL_432_MONOMER or MetaCyc_GHUL_433_MONOMER | -
MNXR20227_i | 6 H2O + a [citrate-lyase] (acetyl form) <-> 6 acetate + a [citrate-lyase] (thiol form) | intracellular | 3.1.2.16 | - | -
MNXR19391_i | S-acetylphosphopantotheine(2-) + a [citrate-lyase] (thiol form) <-> D-pantetheine 4'-phosphate + a [citrate-lyase] (acetyl form) | intracellular | 2.3.1.49 | - | -
MNXR58194_i | 3 H(+) + acetate + 2-Hydroxyglutaryl-CoA <-> 4 H(+) + acetyl-CoA(4-) + (R)-2-hydroxyglutarate | intracellular | 2.8.3.12 | MetaCyc_GHUL_1892_MONOMER | -
MNXR583_i | H(+) + NADH(2-) + 2-oxoglutarate <-> (R)-2-hydroxyglutarate + NAD(+) | intracellular | 1.1.1.- | - | -
MNXR62629_i | H(+) + NADH(2-) + 3-oxohexanoyl-CoA <-> (S)-3-hydroxyhexanoyl-CoA + NAD(+) | intracellular | 1.1.1.35 | MetaCyc_GHUL_836_MONOMER | -
acetyl-CoA:acetoin O-acetyltransferase | H(+) + NADH(2-) + acetyl-CoA(4-) + acetaldehyde <-> CoA + acetoin + NAD(+) | intracellular | 2.3.1.190 | - | -
MNXR23953_i | H(+) + NADH(2-) + a trans tetradec-2-enoyl-[acp] <-> a myristoyl-[acp] + NAD(+) | intracellular | 1.3.1.9 | - | -
MNXR63797_i | H(+) + a myristoyl-[acp] + malonyl-CoA <-> CoA + CO(2) + a 3-oxo-palmitoyl-[acp] | intracellular | 2.3.1.41 | MetaCyc_GHUL_1444_MONOMER or MetaCyc_GHUL_1449_MONOMER | -
MNXR37885_i | CO(2) + a 3-oxo-palmitoyl-[acp] + holo-[acyl-carrier protein] <-> a myristoyl-[acp] + a malonyl-[acp] | intracellular | 2.3.1.41 | - | -
MNXR37201_i | holo-[acyl-carrier protein] + Kdo2-lipid A(6-) <-> (KDO)2-(lauroyl)-lipid IVA + a myristoyl-[acp] | intracellular | 2.3.1.- | MetaCyc_GHUL_1745_MONOMER or MetaCyc_GHUL_1756_MONOMER | -
MNXR62388_i | a 3-oxo-glutaryl-[acp] methyl ester + CoA + CO(2) <-> a malonyl-[acp] + malonyl-CoA methyl ester | intracellular | 2.3.1.180 | - | -
MNXR37884_i | CO(2) + a 3-oxo-myristoyl-[acp] + holo-[acyl-carrier protein] <-> a dodecanoyl-[acp] + a malonyl-[acp] | intracellular | 2.3.1.41 | MetaCyc_GHUL_1449_MONOMER | -
MNXR64009_i | a cis-delta17-C36:1-[acp] + a malonyl-[acp] <-> a cis-delta19-3-oxo-C38:1-[acp] + CO(2) + holo-[acyl-carrier protein] | intracellular | 2.3.1.41 | MetaCyc_GHUL_1449_MONOMER | -
MNXR64012_i | H(+) + a cis-delta19-3-oxo-C38:1-[acp] + NADPH <-> a cis-delta19-3-hydroxyC38:1-[acp] + NADP(+) | intracellular | 1.1.1.100 | MetaCyc_GHUL_1447_MONOMER | -
RXN-14023 | glycolaldehyde + H(+) + NADPH <-> ethylene glycol + NADP(+) | intracellular | - | MetaCyc_GHUL_186_MONOMER | -
MNXR3146_i | H(+) + (S)-2-hydroxy-2-ethyl-3-oxobutanoate + NADPH <-> (2R,3R)-2,3-dihydroxy-3-methylpentanoate + NADP(+) | intracellular | 1.1.1.86 | MetaCyc_GHUL_166_MONOMER | -
MNXR62989_i | H(+) + NADPH + 3-oxo-docosapentaenoyl-CoA <-> NADP(+) + 3-hydroxy-docosapentaenoyl-CoA | intracellular | 1.1.1.100 | MetaCyc_GHUL_1447_MONOMER | -
MNXR64021_i | H(+) + a cis-delta11-3-oxo-C30:1-[acp] + NADPH <-> a cis-delta11-3-hydroxyC30:1-[acp] + NADP(+) | intracellular | 1.1.1.100 | MetaCyc_GHUL_1447_MONOMER | -
MNXR62516_i | H(+) + H(+) + apo-4'-lycopenoate + NADPH <-> apo-4'-lycopenal + H2O + NADP(+) | intracellular | 1.2.1.- | MetaCyc_GHUL_186_MONOMER | -
MNXR23882_i | H(+) + NADPH + a 3-oxo-palmitoyl-[acp] <-> an (R)-3-hydroxypalmitoyl-[acp] + NADP(+) | intracellular | 1.1.1.100 | MetaCyc_GHUL_1447_MONOMER | -
MNXR20008_i | H2O + a trans hexadecenoyl-[acp] <-> an (R)-3-hydroxypalmitoyl-[acp] | intracellular | 4.2.1.59 | - | -
MNXR61626_i | H(+) + NADPH + acetoacetyl-CoA <-> (S)-3-hydroxybutanoyl-CoA(4-) + NADP(+) | intracellular | 1.1.1.157 | MetaCyc_GHUL_1534_MONOMER | -
MNXR62429_i | H(+) + NADH(2-) + acetoacetyl-CoA <-> (S)-3-hydroxybutanoyl-CoA(4-) + NAD(+) | intracellular | 1.1.1.35 | MetaCyc_GHUL_836_MONOMER | -
MNXR22914_i | H(+) + NADH(2-) + 3-methylthiopropanal <-> 3-methylthiopropanol + NAD(+) | intracellular | 1.1.1.1 | MetaCyc_GHUL_942_MONOMER | -
MNXR62610_i | H(+) + NADH(2-) + 3-oxodecanoyl-CoA <-> (S)-3-hydroxydecanoyl-CoA + NAD(+) | intracellular | 1.1.1.35 | MetaCyc_GHUL_836_MONOMER | -
MNXR23952_i | H(+) + NADH(2-) + a trans dodec-2-enoyl-[acp] <-> a dodecanoyl-[acp] + NAD(+) | intracellular | 1.3.1.9 | - | -
MNXR63796_i | H(+) + a dodecanoyl-[acp] + malonyl-CoA <-> CoA + CO(2) + a 3-oxo-myristoyl-[acp] | intracellular | 2.3.1.41 | MetaCyc_GHUL_1444_MONOMER or MetaCyc_GHUL_1449_MONOMER | -
R03758 | 2 H(+) + L-2-amino-3-oxobutanoate <-> ammonioacetone + CO(2) | intracellular | 1.1.1.103 | - | -
MNXR62231_i | 2-Hydroxymuconate semialdehyde + CO(2) <-> H(+) + H(+) + 2-hydroxy-5-carboxymuconate-6-semialdehyde | intracellular | - | - | -
MNXR21085_i | H(+) + 2-hydroxy-5-carboxymuconate-6-semialdehyde <-> 3,4-dihydroxybenzoate + dioxygen | intracellular | - | - | -
MNXR22215_i | 2 Fe(2+) + 2 dioxygen <-> 2 Fe(3+) + 2 superoxide | intracellular | - | - | -
MNXR62621_i | H(+) + Fe(2+) + hydrogen peroxide <-> Fe(3+) + H2O + hydroxyl | intracellular | - | - | -
MNXR62372_i | H(+) + 8-oxo-dGTP <-> dGTP(3-) + hydroxyl | intracellular | - | - | -
MNXR62371_i | H(+) + 8-oxo-GTP <-> GTP + hydroxyl | intracellular | - | - | -
MNXR24366_i | H2O + dGTP(3-) + an oxidized flavodoxin <-> a reduced flavodoxin + GTP | intracellular | - | - | -
MNXR24363_i | H2O + dCTP(3-) + an oxidized flavodoxin <-> a reduced flavodoxin + CTP(3-) | intracellular | - | - | -
MNXR24364_i | H2O + an oxidized flavodoxin + dUTP(3-) <-> UTP (3-) + a reduced flavodoxin | intracellular | - | - | -
MNXR24365_i | H2O + dATP + an oxidized flavodoxin <-> ATP + a reduced flavodoxin | intracellular | - | - | -
MNXR14429_i | H(+) + 2 H(+) + UMP(2-) + 2 phosphate <-> UTP (3-) + 2 H2O | intracellular | 3.1.3.2, 3.6.1.29, 3.6.1.5 | - | -
MNXR9881_i | 2 H2O + CTP(3-) <-> H(+) + 2 H(+) + CMP + 2 phosphate | intracellular | 3.6.1.5 | - | -
MNXR63932_i | H(+) + a 1,2-diacylglycerol-3-phosphate + CTP(3-) <-> diphosphate(3-) + a CDP-2,3,4-saturated-diacylglycerol | intracellular | 2.7.7.41 | MetaCyc_GHUL_1431_MONOMER | -
MNXR63945_i | H(+) + diphosphate(3-) + GTP <-> H(+) + guanosine 3'-diphosphate 5'-triphosphate + H2O | intracellular | 3.1.7.2 | MetaCyc_GHUL_1576_MONOMER | -
MNXR61616_i | 2 H(+) + a citrate lyase apo-[acyl-carrier protein] + 2'-(5''-triphosphoribosyl)-3'-dephospho-CoA <-> diphosphate(3-) + a citrate lyase holo-[acyl-carrier protein] | intracellular | 2.7.7.61 | MetaCyc_GHUL_436_MONOMER | -
MNXR62383_i | Geranylgeranyl diphosphate + 3 Isopentenyl diphosphate <-> 3 diphosphate(3-) + all-trans-Heptaprenyl diphosphate | intracellular | 2.5.1.- | MetaCyc_GHUL_112_MONOMER | -
MNXR22341_i | diphosphate(3-) + AMP + 3-[(3aS,4S,7aS)-7a-methyl-1,5-dioxo-octahydro-1H-inden-4-yl]propanoyl-CoA <-> CoA + ATP + 9,17-dioxo-1,2,3,4,10,19-hexanorandrostan-5-oate | intracellular | 6.2.1.3 | MetaCyc_GHUL_1891_MONOMER | -
GTP:GTP guanylyltransferase | 2 diphosphate(3-) + c-di-GMP(2-) <-> 2 GTP | intracellular | 2.7.7.65 | MetaCyc_GHUL_1441_MONOMER or MetaCyc_GHUL_1442_MONOMER or MetaCyc_GHUL_1498_MONOMER or MetaCyc_GHUL_2173_MONOMER | -
MNXR61858_i | diphosphate(3-) + AMP + a 2,3,4-saturated fatty acyl CoA <-> CoA + ATP + a 2,3,4-saturated fatty acid | intracellular | 6.2.1.3 | MetaCyc_GHUL_880_MONOMER | -
MNXR14612_i | diphosphate(3-) + RNA <-> RNA + ribonucleoside triphosphate | intracellular | 2.7.7.48, 2.7.7.6 | MetaCyc_GHUL_362_MONOMER or MetaCyc_GHUL_1980_MONOMER or MetaCyc_GHUL_361_MONOMER | -
MNXR17217_i | RNA + ribonucleoside diphosphate <-> RNA + phosphate | intracellular | 2.7.7.56, 2.7.7.8 | MetaCyc_GHUL_481_MONOMER | -
NTP phosphohydrolase | H2O + ribonucleoside triphosphate <-> 2 H(+) + ribonucleoside diphosphate + phosphate | intracellular | 3.6.1.15, 3.6.4.13 | MetaCyc_GHUL_735_MONOMER | -
MNXR37999_i | ribonucleoside diphosphate + a tRNA precursor with a 5' extension <-> a tRNA precursor with a 5' extension and a short 3' extension + phosphate | intracellular | 2.7.7.56 | - | -
MNXR37998_i | a tRNA precursor with a 5' extension and a long 3' trailer <-> a tRNA precursor with a 5' extension and a short 3' extension + a nucleoside monophosphate | intracellular | 3.1.13.1 | MetaCyc_GHUL_1028_MONOMER | -
MNXR19665_i | a tRNA precursor with a 5' extension and a short 3' extension <-> a single-stranded RNA + a tRNA precursor with a short 3' extension | intracellular | 3.1.26.5 | MetaCyc_GHUL_2162_MONOMER | -
MNXR19663_i | RNase III mRNA processing substrate <-> RNase III processing product mRNA + 2 a single-stranded RNA | intracellular | 3.1.26.3 | MetaCyc_GHUL_766_MONOMER or MetaCyc_GHUL_1443_MONOMER | -
MNXR24308_i | a tRNA precursor with a 5' extension <-> a single-stranded RNA + an uncharged tRNA | intracellular | 3.1.26.5 | - | -
MNXR38002_i | a tRNA precursor with a short 3' extension <-> an uncharged tRNA + a nucleoside monophosphate | intracellular | 3.1.13.5 | - | -
MNXR38000_i | ribonucleoside diphosphate + an uncharged tRNA <-> a tRNA precursor with a short 3' extension + phosphate | intracellular | 2.7.7.56 | - | -
MNXR37944_i | a tRNA precursor with a 5' extension and a long 3' trailer <-> a tRNA precursor with a 5' extension + a nucleoside monophosphate | intracellular | 3.1.13.1 | MetaCyc_GHUL_1028_MONOMER | -
MNXR38001_i | a tRNA precursor with a 5' extension and a short 3' extension <-> a tRNA precursor with a 5' extension + a nucleoside monophosphate | intracellular | 3.1.13.5 | - | -
MNXR38004_i | a nucleoside monophosphate <-> mutated tRNA | intracellular | 3.1.13.1 | MetaCyc_GHUL_1028_MONOMER | -
MNXR61655_i | H2O + a RNA-DNA hybrid <-> DNA + a nucleoside monophosphate | intracellular | 3.1.26.4 | MetaCyc_GHUL_502_MONOMER | -
MNXR36848_i | a nucleoside monophosphate <-> RNase II degradation substrate mRNA | intracellular | 3.1.13.1 | MetaCyc_GHUL_1028_MONOMER | -
MNXR61637_i | H2O + single-stranded DNA <-> a single-stranded oligodeoxyribonucleotide + a nucleoside monophosphate | intracellular | 3.1.11.6 | MetaCyc_GHUL_900_MONOMER or MetaCyc_GHUL_899_MONOMER | -
5'-ribonucleotide phosphohydrolase | H2O + a nucleoside monophosphate <-> ribonucleoside + phosphate | intracellular | 3.1.3.31, 3.1.3.5 | MetaCyc_GHUL_885_MONOMER | -
MNXR61938_i | DNA + NAD(+) + (deoxynucleotides)(m) <-> AMP + beta-nicotinamide D-ribonucleotide + (deoxynucleotides)(m) | intracellular | 6.5.1.2 | MetaCyc_GHUL_652_MONOMER | -
Deoxynucleoside triphosphate:DNA deoxynucleotidyltransferase | 2'-deoxyribonucleoside triphosphate + DNA <-> diphosphate(3-) + DNA | intracellular | 2.7.7.31, 2.7.7.49, 2.7.7.7 | MetaCyc_GHUL_467_MONOMER or MetaCyc_GHUL_587_MONOMER or MetaCyc_GHUL_1147_MONOMER or MetaCyc_GHUL_1185_MONOMER or MetaCyc_GHUL_1510_MONOMER or MetaCyc_GHUL_4_MONOMER or MetaCyc_GHUL_69_MONOMER or MetaCyc_GHUL_675_MONOMER or MetaCyc_GHUL_1041_MONOMER or MetaCyc_GHUL_1425_MONOMER or MetaCyc_GHUL_1794_MONOMER | -
MNXR36914_i | DNA + 2,6-diamino-5-formamido-4-hydroxypyrimidine <-> a DNA containing ring-opened 7-methylguanine + H2O | intracellular | 3.2.2.23 | MetaCyc_GHUL_468_MONOMER | -
MNXR62640_i | 2 H(+) + 2-Methyl-4-amino-5-hydroxymethylpyrimidine diphosphate + 2-(2-carboxy-4-methylthiazol-5-yl)ethyl phosphate <-> diphosphate(3-) + CO(2) + thiamine(1+) monophosphate(2-) | intracellular | 2.5.1.3 | MetaCyc_GHUL_490_MONOMER | -
MNXR22552_i | NADH(2-) + CO(2) + D-ribulose 5-phosphate(2-) <-> 6-phosphonatooxy-D-gluconate + NAD(+) | intracellular | 1.1.1.- | - | -
MNXR62107_i | H2O + NAD(+) + a primary alcohol <-> H(+) + NADH(2-) + alkyl hydroperoxide | intracellular | 1.8.1.- | MetaCyc_GHUL_1063_MONOMER | -
MNXR61450_i | [protein]-disulfide + H2O + a primary alcohol <-> alkyl hydroperoxide + 2 peptidyl-cysteine | intracellular | 1.11.1.15 | MetaCyc_GHUL_683_MONOMER | -
MNXR63926_i | thioredoxin + alkyl hydroperoxide <-> thioredoxin disulfide + H2O + a primary alcohol | intracellular | 1.11.1.15 | MetaCyc_GHUL_683_MONOMER | -
phosphate-monoester phosphohydrolase | a primary alcohol + phosphate <-> phosphate monoester (0) + H2O | intracellular | 3.1.3.1, 3.1.3.2 | MetaCyc_GHUL_1958_MONOMER | -
2'-Deoxyribonucleoside triphosphate:oxydized-thioredoxin 2'-oxidoreductase | thioredoxin + ribonucleoside triphosphate <-> thioredoxin disulfide + H2O + 2'-deoxyribonucleoside triphosphate | intracellular | 1.17.4.2 | MetaCyc_GHUL_1881_MONOMER | -
MNXR64198_i | thioredoxin <-> thioredoxin disulfide + 2 e(-) | intracellular | - | - | -
MNXR23934_i | H(+) + NADH(2-) + a trans-octadec-2-enoyl-[acp] <-> a stearoyl-[acp] + NAD(+) | intracellular | 1.3.1.9 | - | -
MNXR61444_i | H(+) + NADH(2-) + 3-oxo-fatty acyl-CoA(4-) <-> a (3S)-3-hydroxyacyl-CoA + NAD(+) | intracellular | 1.1.1.211, 1.1.1.35 | MetaCyc_GHUL_836_MONOMER | -
MNXR20333_i | H2O + a trans-2-enoyl-CoA <-> a (3S)-3-hydroxyacyl-CoA | intracellular | 4.2.1.17, 4.2.1.74 | MetaCyc_GHUL_582_MONOMER or MetaCyc_GHUL_1533_MONOMER | -
MNXR20609_i | a (3R)-3-hydroxyacyl-CoA <-> a (3S)-3-hydroxyacyl-CoA | intracellular | 5.1.2.3 | MetaCyc_GHUL_1534_MONOMER | -
MNXR23951_i | H(+) + NADH(2-) + a trans-Δ2-decenoyl-[acp] <-> a decanoyl-[acp] + NAD(+) | intracellular | 1.3.1.9 | - | -
MNXR37883_i | CO(2) + a 3-oxo-dodecanoyl-[acp] + holo-[acyl-carrier protein] <-> a decanoyl-[acp] + a malonyl-[acp] | intracellular | 2.3.1.41 | MetaCyc_GHUL_1449_MONOMER | -
MNXR63795_i | H(+) + a decanoyl-[acp] + malonyl-CoA <-> CoA + CO(2) + a 3-oxo-dodecanoyl-[acp] | intracellular | 2.3.1.41 | MetaCyc_GHUL_1444_MONOMER or MetaCyc_GHUL_1449_MONOMER | -
MNXR23874_i | H(+) + NADPH + a 3-oxo-dodecanoyl-[acp] <-> a (R)-3-hydroxydodecanoyl-[acp] + NADP(+) | intracellular | 1.1.1.100 | MetaCyc_GHUL_1447_MONOMER | -
MNXR23875_i | H2O + a trans dodec-2-enoyl-[acp] <-> a (R)-3-hydroxydodecanoyl-[acp] | intracellular | 4.2.1.59 | - | -
MNXR64043_i | H(+) + a cis-delta21-3-oxo-C40:1-[acp] + NADPH <-> a cis-delta21-3-hydroxyC40:1-[acp] + NADP(+) | intracellular | 1.1.1.100 | MetaCyc_GHUL_1447_MONOMER | -
MNXR64031_i | H(+) + a cis,cis-delta13,25-3-oxo-C44:2-[acp] + NADPH <-> a cis,cis-delta13,25-3-hydroxyC44:2-[acp] + NADP(+) | intracellular | 1.1.1.100 | MetaCyc_GHUL_1447_MONOMER | -
MNXR23892_i | H(+) + a 3-oxo-cis-vaccenoyl-[acp] + NADPH <-> a (R)-3-hydroxy-cis-vaccenoyl-[acp] + NADP(+) | intracellular | 1.1.1.100 | MetaCyc_GHUL_1447_MONOMER | -
MNXR23893_i | a (R)-3-hydroxy-cis-vaccenoyl-[acp] <-> a cis-vaccen-2-enoyl-[acp] + H2O | intracellular | 4.2.1.59 | - | -
MNXR64058_i | H(+) + a cis,cis-delta5,17-3-oxo-C36:2-[acp] + NADPH <-> a cis,cis-delta5,17-3-hydroxyC36:2[acp] + NADP(+) | intracellular | 1.1.1.100 | MetaCyc_GHUL_1447_MONOMER | -